One subsystem of BA (cumbof/muODE), a genome-scale metabolic model of an organism or community that the file does not name: 77 reactions and 9 genes.

1. ATP:D-glucose 6-phosphotransferase, EC 2.7.1.1, 2.7.1.2
   D-Glucose + ATP => H+ + ADP + D-glucose-6-phosphate  (cytosol)
   Genes: AP009256_1_995
   KEGG R00299; MetaNetX MNXR100612

2. D-glucose-6-phosphate aldose-ketose-isomerase, EC 5.3.1.9
   D-glucose-6-phosphate <=> D-fructose-6-phosphate  (cytosol)
   Genes: AP009256_1_241
   KEGG R00771; MetaNetX MNXR106678

3. ATP:D-fructose-6-phosphate 1-phosphotransferase, EC 2.7.1.11
   ATP + D-fructose-6-phosphate => H+ + ADP + D-fructose-1,6-bisphosphate  (cytosol)
   KEGG R00756; MetaNetX MNXR106666

4. D-fructose-1,6-bisphosphate D-glyceraldehyde-3-phosphate-lyase (glycerone-phosphate-forming), EC 4.1.2.13
   D-fructose-1,6-bisphosphate <=> Glycerone-phosphate + Glyceraldehyde3-phosphate  (cytosol)
   Genes: AP009256_1_68
   KEGG R01068; MetaNetX MNXR99459

5. D-glyceraldehyde-3-phosphate aldose-ketose-isomerase, EC 5.3.1.1
   Glyceraldehyde3-phosphate <=> Glycerone-phosphate  (cytosol)
   Genes: AP009256_1_865
   KEGG R01015; MetaNetX MNXR104918

6. Sedoheptulose 1,7-bisphosphate D-glyceraldehyde-3-phosphate-lyase, EC 4.1.2.13
   Sedoheptulose 1,7-bisphosphate <=> D-Erythrose4-phosphate + Glycerone-phosphate  (cytosol)
   Genes: AP009256_1_68
   KEGG R01829; MetaNetX MNXR99461

7. D-Fructose 1-phosphate D-glyceraldehyde-3-phosphate-lyase, EC 4.1.2.13
   D-fructose-1-phosphate <=> Glycerone-phosphate + D-Glyceraldehyde  (cytosol)
   Genes: AP009256_1_68
   KEGG R02568; MetaNetX MNXR99460

8. beta-D-fructose-1,6-bisphosphate D-glyceraldehyde-3-phosphate-lyase (glycerone-phosphate-forming), EC 4.1.2.13
   1,6-di-O-phosphonato-beta-D-fructofuranose <=> Glycerone-phosphate + Glyceraldehyde3-phosphate  (cytosol)
   Genes: AP009256_1_68

9. D-Glyceraldehyde-3-phosphate:NAD+ oxidoreductase(phosphorylating), EC 1.2.1.12
   Phosphate + NAD + Glyceraldehyde3-phosphate <=> H+ + NADH + 1,3-Bisphospho-D-glycerate  (cytosol)
   Genes: AP009256_1_1121
   KEGG R01061; MetaNetX MNXR100040

10. ATP:3-phospho-D-glycerate 1-phosphotransferase, EC 2.7.2.3
   ATP + 3-Phosphoglycerate <=> ADP + 1,3-Bisphospho-D-glycerate  (cytosol)
   Genes: AP009256_1_866
   KEGG R01512; MetaNetX MNXR102538

11. 3-phospho-D-glycerate 1,2-phosphomutase, EC 5.4.2.11
   H+ + 1,3-Bisphospho-D-glycerate => DPG  (cytosol)
   Genes: AP009256_1_389
   KEGG R01662; MetaNetX MNXR107112

12. 2,3-bisphospho-D-glycerate 2-phosphohydrolase, EC 5.4.2.11
   H2O + DPG => Phosphate + 2 H+ + 3-Phosphoglycerate  (cytosol)
   Genes: AP009256_1_389

13. 2-Phospho-D-glycerate 2,3-phosphomutase, EC 5.4.2.11
   2-Phospho-D-glycerate <=> 3-Phosphoglycerate  (cytosol)
   Genes: AP009256_1_389
   KEGG R01518; MetaNetX MNXR102547

14. CTP:D-fructose-6-phosphate 1-phosphotransferase, EC 2.7.1.11
   CTP + D-fructose-6-phosphate => H+ + CDP + D-fructose-1,6-bisphosphate  (cytosol)
   KEGG R00767; MetaNetX MNXR106674

15. CTP:pyruvate 2-O-phosphotransferase, EC 2.7.1.40
   H+ + Phosphoenolpyruvate + CDP => Pyruvate + CTP  (cytosol)
   Genes: AP009256_1_699
   KEGG R00572; MetaNetX MNXR103373

16. CTP:Sedoheptulose 7-phosphate 1-phosphotransferase, EC 2.7.1.11
   CTP + Sedoheptulose7-phosphate => H+ + CDP + Sedoheptulose 1,7-bisphosphate  (cytosol)

17. CTP:D-Tagatose 6-phosphate 1-phosphotransferase, EC 2.7.1.11
   CTP + D-Tagatose 6-phosphate => H+ + CDP + D-Tagatose 1,6-biphosphate  (cytosol)
   KEGG R03237; MetaNetX MNXR108039

18. CTP:D-fructose-6-phosphate 1-phosphotransferase, EC 2.7.1.11
   CTP + 6-O-phosphonato-beta-D-fructofuranose => H+ + CDP + 1,6-di-O-phosphonato-beta-D-fructofuranose  (cytosol)

19. UTP:D-fructose-6-phosphate 1-phosphotransferase, EC 2.7.1.11
   UTP + D-fructose-6-phosphate => H+ + UDP + D-fructose-1,6-bisphosphate  (cytosol)
   KEGG R00769; MetaNetX MNXR106676

20. ITP:D-fructose-6-phosphate 1-phosphotransferase, EC 2.7.1.11
   ITP + D-fructose-6-phosphate => H+ + IDP + D-fructose-1,6-bisphosphate  (cytosol)
   KEGG R00770; MetaNetX MNXR106677

21. ITP:pyruvate 2-O-phosphotransferase, EC 2.7.1.40
   H+ + Phosphoenolpyruvate + IDP => Pyruvate + ITP  (cytosol)
   Genes: AP009256_1_699
   KEGG R00724; MetaNetX MNXR103374

22. ITP:D-glucose 6-phosphotransferase, EC 2.7.1.1, 2.7.1.2
   D-Glucose + ITP => H+ + D-glucose-6-phosphate + IDP  (cytosol)
   Genes: AP009256_1_995
   KEGG R00725; MetaNetX MNXR105324

23. alpha-D-Glucose 6-phosphate ketol-isomerase, EC 5.3.1.9
   D-glucose-6-phosphate <=> beta-D-Glucose 6-phosphate  (cytosol)
   Genes: AP009256_1_241

24. beta-D-Glucose 6-phosphate ketol-isomerase, EC 5.3.1.9
   beta-D-Glucose 6-phosphate <=> D-fructose-6-phosphate  (cytosol)
   Genes: AP009256_1_241

25. ITP:D-fructose 6-phosphotransferase, EC 2.7.1.1, 2.7.1.2
   D-Fructose + ITP => H+ + IDP + D-fructose-6-phosphate  (cytosol)
   Genes: AP009256_1_995
   KEGG R00876; MetaNetX MNXR106729

26. ITP:D-mannose 6-phosphotransferase, EC 2.7.1.1, 2.7.1.2
   ITP + D-Mannose => H+ + IDP + D-mannose-6-phosphate  (cytosol)
   Genes: AP009256_1_995
   KEGG R01327; MetaNetX MNXR105328

27. ITP:Sedoheptulose 7-phosphate 1-phosphotransferase, EC 2.7.1.11
   ITP + Sedoheptulose7-phosphate => H+ + IDP + Sedoheptulose 1,7-bisphosphate  (cytosol)

28. ITP:D-glucosamine 6-phosphotransferase, EC 2.7.1.1, 2.7.1.2
   ITP + GLUM => H+ + IDP + D-Glucosamine phosphate  (cytosol)
   Genes: AP009256_1_995
   KEGG R01964; MetaNetX MNXR105330

29. ITP:D-hexose 6-phosphotransferase, EC 2.7.1.1, 2.7.1.2
   ITP + D-Hexose => IDP + D-Hexose 6-phosphate  (cytosol)
   Genes: AP009256_1_995
   KEGG R02849; MetaNetX MNXR107774

30. ITP:D-hexose 6-phosphotransferase, EC 2.7.1.1, 2.7.1.2
   ITP + Sorbitol => H+ + IDP + Sorbitol 6-phosphate  (cytosol)
   Genes: AP009256_1_995
   KEGG R02867; MetaNetX MNXR107788

31. ITP:D-Tagatose 6-phosphate 1-phosphotransferase, EC 2.7.1.11
   ITP + D-Tagatose 6-phosphate => H+ + IDP + D-Tagatose 1,6-biphosphate  (cytosol)
   KEGG R03239; MetaNetX MNXR108041

32. ITP:D-glucose 6-phosphotransferase, EC 2.7.1.1, 2.7.1.2
   ITP + ALPHA-D-GLUCOSE => H+ + IDP + 6-O-phosphonato-alpha-D-glucopyranose  (cytosol)
   Genes: AP009256_1_995

33. alpha-D-Glucose 6-phosphate ketol-isomerase, EC 5.3.1.9
   6-O-phosphonato-alpha-D-glucopyranose <=> 6-O-phosphonato-beta-D-fructofuranose  (cytosol)
   Genes: AP009256_1_241

34. UTP:D-fructose-6-phosphate 1-phosphotransferase, EC 2.7.1.11
   UTP + 6-O-phosphonato-beta-D-fructofuranose => H+ + UDP + 1,6-di-O-phosphonato-beta-D-fructofuranose  (cytosol)

35. ITP:D-fructose-6-phosphate 1-phosphotransferase, EC 2.7.1.11
   ITP + 6-O-phosphonato-beta-D-fructofuranose => H+ + IDP + 1,6-di-O-phosphonato-beta-D-fructofuranose  (cytosol)

36. ATP:D-fructose-6-phosphate 1-phosphotransferase, EC 2.7.1.11
   ATP + 6-O-phosphonato-beta-D-fructofuranose => H+ + ADP + 1,6-di-O-phosphonato-beta-D-fructofuranose  (cytosol)

37. ITP:D-glucose 6-phosphotransferase, EC 2.7.1.1, 2.7.1.2
   beta-D-Glucose + ITP => H+ + IDP + beta-D-Glucose 6-phosphate  (cytosol)
   Genes: AP009256_1_995

38. ITP:D-fructose 6-phosphotransferase, EC 2.7.1.1, 2.7.1.2
   D-Fructose + ITP => H+ + IDP + 6-O-phosphonato-beta-D-fructofuranose  (cytosol)
   Genes: AP009256_1_995

39. ITP:D-mannose 6-phosphotransferase, EC 2.7.1.1, 2.7.1.2
   ITP + ALPHA-D-MANNOSE => H+ + IDP + D-mannose-6-phosphate  (cytosol)
   Genes: AP009256_1_995

40. ITP:D-mannose 6-phosphotransferase, EC 2.7.1.1, 2.7.1.2
   ITP + beta-D-Mannose => H+ + IDP + D-mannose-6-phosphate  (cytosol)
   Genes: AP009256_1_995

41. ITP:D-glucosamine 6-phosphotransferase, EC 2.7.1.1, 2.7.1.2
   ITP + beta-D-Glucosamine => H+ + IDP + D-Glucosamine phosphate  (cytosol)
   Genes: AP009256_1_995

42. 2-phospho-D-glycerate hydro-lyase (phosphoenolpyruvate-forming), EC 4.2.1.11
   2-Phospho-D-glycerate <=> H2O + Phosphoenolpyruvate  (cytosol)
   Genes: AP009256_1_666
   KEGG R00658; MetaNetX MNXR97932

43. ATP:pyruvate 2-O-phosphotransferase, EC 2.7.1.40
   H+ + ADP + Phosphoenolpyruvate => Pyruvate + ATP  (cytosol)
   Genes: AP009256_1_699
   KEGG R00200; MetaNetX MNXR103371

44. GTP:pyruvate 2-O-phosphotransferase, EC 2.7.1.40
   H+ + Phosphoenolpyruvate + GDP => Pyruvate + GTP  (cytosol)
   Genes: AP009256_1_699
   KEGG R00430; MetaNetX MNXR100460

45. UTP:pyruvate 2-O-phosphotransferase, EC 2.7.1.40
   H+ + UDP + Phosphoenolpyruvate => Pyruvate + UTP  (cytosol)
   Genes: AP009256_1_699
   KEGG R00659; MetaNetX MNXR103372

46. UTP:Sedoheptulose 7-phosphate 1-phosphotransferase, EC 2.7.1.11
   UTP + Sedoheptulose7-phosphate => H+ + UDP + Sedoheptulose 1,7-bisphosphate  (cytosol)

47. UTP:D-Tagatose 6-phosphate 1-phosphotransferase, EC 2.7.1.11
   UTP + D-Tagatose 6-phosphate => H+ + UDP + D-Tagatose 1,6-biphosphate  (cytosol)
   KEGG R03238; MetaNetX MNXR108040

48. dATP:pyruvate 2-O-phosphotransferase, EC 2.7.1.40
   H+ + Phosphoenolpyruvate + dADP => Pyruvate + dATP  (cytosol)
   Genes: AP009256_1_699
   KEGG R01138; MetaNetX MNXR97145

49. dATP:D-glucose 6-phosphotransferase, EC 2.7.1.1, 2.7.1.2
   D-Glucose + dATP => H+ + D-glucose-6-phosphate + dADP  (cytosol)
   Genes: AP009256_1_995
   KEGG R01139; MetaNetX MNXR105325

50. dATP:D-fructose 6-phosphotransferase, EC 2.7.1.1, 2.7.1.2
   D-Fructose + dATP => H+ + D-fructose-6-phosphate + dADP  (cytosol)
   Genes: AP009256_1_995
   KEGG R01140; MetaNetX MNXR106836

51. dATP:D-mannose 6-phosphotransferase, EC 2.7.1.1, 2.7.1.2
   dATP + D-Mannose => H+ + dADP + D-mannose-6-phosphate  (cytosol)
   Genes: AP009256_1_995
   KEGG R01330; MetaNetX MNXR105329

52. dATP:D-glucosamine 6-phosphotransferase, EC 2.7.1.1, 2.7.1.2
   dATP + GLUM => H+ + D-Glucosamine phosphate + dADP  (cytosol)
   Genes: AP009256_1_995
   KEGG R01965; MetaNetX MNXR105331

53. dATP:D-hexose 6-phosphotransferase, EC 2.7.1.1, 2.7.1.2
   dATP + D-Hexose => dADP + D-Hexose 6-phosphate  (cytosol)
   Genes: AP009256_1_995
   KEGG R02850; MetaNetX MNXR107775

54. dATP:D-hexose 6-phosphotransferase, EC 2.7.1.1, 2.7.1.2
   Sorbitol + dATP => H+ + dADP + Sorbitol 6-phosphate  (cytosol)
   Genes: AP009256_1_995
   KEGG R02868; MetaNetX MNXR107789

55. dATP:D-glucose 6-phosphotransferase, EC 2.7.1.1, 2.7.1.2
   dATP + ALPHA-D-GLUCOSE => H+ + dADP + 6-O-phosphonato-alpha-D-glucopyranose  (cytosol)
   Genes: AP009256_1_995

56. dATP:D-glucose 6-phosphotransferase, EC 2.7.1.1, 2.7.1.2
   beta-D-Glucose + dATP => H+ + dADP + beta-D-Glucose 6-phosphate  (cytosol)
   Genes: AP009256_1_995

57. dATP:D-fructose 6-phosphotransferase, EC 2.7.1.1, 2.7.1.2
   D-Fructose + dATP => H+ + dADP + 6-O-phosphonato-beta-D-fructofuranose  (cytosol)
   Genes: AP009256_1_995

58. dATP:D-mannose 6-phosphotransferase, EC 2.7.1.1, 2.7.1.2
   dATP + ALPHA-D-MANNOSE => H+ + dADP + D-mannose-6-phosphate  (cytosol)
   Genes: AP009256_1_995

59. dATP:D-mannose 6-phosphotransferase, EC 2.7.1.1, 2.7.1.2
   dATP + beta-D-Mannose => H+ + dADP + D-mannose-6-phosphate  (cytosol)
   Genes: AP009256_1_995

60. dATP:D-glucosamine 6-phosphotransferase, EC 2.7.1.1, 2.7.1.2
   dATP + beta-D-Glucosamine => H+ + D-Glucosamine phosphate + dADP  (cytosol)
   Genes: AP009256_1_995

61. dGTP:pyruvate 2-O-phosphotransferase, EC 2.7.1.40
   H+ + Phosphoenolpyruvate + dGDP => Pyruvate + dGTP  (cytosol)
   Genes: AP009256_1_699
   KEGG R01858; MetaNetX MNXR95613

62. NTP:pyruvate O2-phosphotransferase, EC 2.7.1.40
   H+ + Phosphoenolpyruvate + NDP => Pyruvate + NTP  (cytosol)
   Genes: AP009256_1_699
   KEGG R02320; MetaNetX MNXR107441

63. ATP:D-fructose 6-phosphotransferase, EC 2.7.1.1, 2.7.1.2
   ATP + D-Fructose => H+ + ADP + D-fructose-6-phosphate  (cytosol)
   Genes: AP009256_1_995
   KEGG R00760; MetaNetX MNXR106668

64. ATP:D-mannose 6-phosphotransferase, EC 2.7.1.1, 2.7.1.2
   ATP + D-Mannose => H+ + ADP + D-mannose-6-phosphate  (cytosol)
   Genes: AP009256_1_995
   KEGG R01326; MetaNetX MNXR95795

65. ATP:beta-D-glucose 6-phosphotransferase, EC 2.7.1.1, 2.7.1.2
   beta-D-Glucose + ATP => H+ + ADP + beta-D-Glucose 6-phosphate  (cytosol)
   Genes: AP009256_1_995
   KEGG R01600; MetaNetX MNXR107081

66. ATP:Sedoheptulose 7-phosphate 1-phosphotransferase, EC 2.7.1.11
   ATP + Sedoheptulose7-phosphate => H+ + ADP + Sedoheptulose 1,7-bisphosphate  (cytosol)
   KEGG R01843; MetaNetX MNXR102510

67. ATP:D-glucosamine 6-phosphotransferase, EC 2.7.1.1, 2.7.1.2
   ATP + GLUM => H+ + ADP + D-Glucosamine phosphate  (cytosol)
   Genes: AP009256_1_995
   KEGG R01961; MetaNetX MNXR100613

68. ATP:D-hexose 6-phosphotransferase, EC 2.7.1.1, 2.7.1.2
   ATP + D-Hexose => ADP + D-Hexose 6-phosphate  (cytosol)
   Genes: AP009256_1_995
   KEGG R02848; MetaNetX MNXR107773

69. ATP:D-hexose 6-phosphotransferase, EC 2.7.1.1, 2.7.1.2
   ATP + Sorbitol => H+ + ADP + Sorbitol 6-phosphate  (cytosol)
   Genes: AP009256_1_995
   KEGG R02865; MetaNetX MNXR107786

70. ATP:D-tagatose-6-phosphate 1-phosphotransferase, EC 2.7.1.11
   ATP + D-Tagatose 6-phosphate => H+ + ADP + D-Tagatose 1,6-biphosphate  (cytosol)
   KEGG R03236; MetaNetX MNXR102509

71. 3-Phospho-D-erythronate hydro-lyase, EC 4.2.1.11
   3-Phospho-D-erythronate <=> H2O + Phosphoenol-4-deoxy-3-tetrulosonate  (cytosol)
   Genes: AP009256_1_666
   KEGG R04206; MetaNetX MNXR108733

72. ATP:D-fructose 6-phosphotransferase, EC 2.7.1.1, 2.7.1.2
   ATP + D-Fructose => H+ + ADP + 6-O-phosphonato-beta-D-fructofuranose  (cytosol)
   Genes: AP009256_1_995

73. ATP:D-mannose 6-phosphotransferase, EC 2.7.1.1, 2.7.1.2
   ATP + ALPHA-D-MANNOSE => H+ + ADP + D-mannose-6-phosphate  (cytosol)
   Genes: AP009256_1_995

74. ATP:D-mannose 6-phosphotransferase, EC 2.7.1.1, 2.7.1.2
   ATP + beta-D-Mannose => H+ + ADP + D-mannose-6-phosphate  (cytosol)
   Genes: AP009256_1_995

75. ATP:alpha-D-glucose 6-phosphotransferase, EC 2.7.1.1, 2.7.1.2
   ATP + ALPHA-D-GLUCOSE => H+ + ADP + 6-O-phosphonato-alpha-D-glucopyranose  (cytosol)
   Genes: AP009256_1_995

76. ATP:D-glucosamine 6-phosphotransferase, EC 2.7.1.1, 2.7.1.2
   ATP + beta-D-Glucosamine => H+ + ADP + D-Glucosamine phosphate  (cytosol)
   Genes: AP009256_1_995

77. ATP:D-fructose 6-phosphotransferase, EC 2.7.1.1, 2.7.1.2
   ATP + FRUCTOSE => H+ + ADP + 6-O-phosphonato-beta-D-fructofuranose  (cytosol)
   Genes: AP009256_1_995

Genes: AP009256_1_699, AP009256_1_995, AP009256_1_666, AP009256_1_241, AP009256_1_865, AP009256_1_1121, AP009256_1_68, AP009256_1_866, AP009256_1_389

Subsystem: glycolysis III (from glucose)